One subsystem of bin14_IDBA_re-assembly_contigs.fa_assembly.RAST.mdl (vicru93/Community-scale-metabolic-modelling-in-AD), a genome-scale metabolic model of an organism or community that the file does not name: 9 reactions and 7 genes.
The model file names no subsystems; reactions are grouped by the subsystem or pathway that their identifiers have in BiGG, VMH, KEGG or MetaCyc, so a group may be only a fragment of its pathway.

1. D-ribulose 5-phosphate formate-lyase (L-3,4-dihydroxybutan-2-one 4-phosphate-forming), EC 4.1.99.12
   D-Ribulose5-phosphate → Formate + H+ + 3-4-dihydroxy-2-butanone4-phosphate  (cytosol)
   Genes: bin14_IDBA_re-assembly_contigs.fa_assembly.RAST.CDS.527

2. 5-amino-6-(D-ribitylamino)uracil butanedionetransferase, EC 2.5.1.78
   4--1-D-Ribitylamino-5-aminouracil + 3-4-dihydroxy-2-butanone4-phosphate → 2 H2O + Phosphate + H+ + 6-7-Dimethyl-8--1-D-ribityllumazine  (cytosol)
   Genes: bin14_IDBA_re-assembly_contigs.fa_assembly.RAST.CDS.818 and bin14_IDBA_re-assembly_contigs.fa_assembly.RAST.CDS.818_mRNA

3. 6,7-Dimethyl-8-(1-D-ribityl)lumazine:6,7-dimethyl-8-(1-D-ribityl)lumazine 2,3-butanediyltransferase, EC 2.5.1.9
   H+ + 2 6-7-Dimethyl-8--1-D-ribityllumazine → Riboflavin + 4--1-D-Ribitylamino-5-aminouracil  (cytosol)
   Genes: bin14_IDBA_re-assembly_contigs.fa_assembly.RAST.CDS.288_mRNA and bin14_IDBA_re-assembly_contigs.fa_assembly.RAST.CDS.288

4. ATP:riboflavin 5'-phosphotransferase, EC 2.7.1.26
   ATP + Riboflavin ⇌ ADP + FMN + H+  (cytosol)
   Genes: bin14_IDBA_re-assembly_contigs.fa_assembly.RAST.CDS.942

5. ATP:FMN adenylyltransferase, EC 2.7.7.2
   ATP + FMN → PPi + FAD  (cytosol)
   Genes: bin14_IDBA_re-assembly_contigs.fa_assembly.RAST.CDS.942

6. GTP 7,8-8,9-dihydrolase (diphosphate-forming), EC 3.5.4.25
   3 H2O + GTP → PPi + Formate + 3 H+ + 2,5-Diamino-6-(5'-phosphoribosylamino)-4-pyrimidineone  (cytosol)
   Genes: bin14_IDBA_re-assembly_contigs.fa_assembly.RAST.CDS.527

7. 2,5-Diamino-6-hydroxy-4-(5-phosphoribosylamino)-pyrimidine 2-aminohydrolase, EC 3.5.4.26
   H2O + H+ + 2,5-Diamino-6-(5'-phosphoribosylamino)-4-pyrimidineone → NH3 + 5-Amino-6--5-phosphoribosylaminouracil  (cytosol)
   Genes: bin14_IDBA_re-assembly_contigs.fa_assembly.RAST.CDS.405

8. 5-amino-6-(5-phosphoribitylamino)uracil:NADP+ 1'-oxidoreductase, EC 1.1.1.193
   NADP + 5-Amino-6--5-phosphoribitylaminouracil ⇌ NADPH + H+ + 5-Amino-6--5-phosphoribosylaminouracil  (cytosol)
   Genes: bin14_IDBA_re-assembly_contigs.fa_assembly.RAST.CDS.405

9. 2,5-diamino-6-ribitylamino-4(3H)-pyrimidinone 5'-phosphate deaminase, EC 3.5.4.-
   H2O + H+ + 2,5-diamino-6-ribitylamino-4(3H)-pyrimidinone 5'-phosphate → NH3 + 5-Amino-6--5-phosphoribitylaminouracil  (cytosol)
   Genes: bin14_IDBA_re-assembly_contigs.fa_assembly.RAST.CDS.405

Subsystem: Riboflavin metabolism